One subsystem of AGORA2 Lactobacillus murinus ASF361, a genome-scale metabolic model of Lactobacillus murinus ASF361, version 2.01: 4 reactions and 4 genes.
Reactions are grouped by the subsystem they have in other AGORA2 strains.

1. Adenine Phosphoribosyltransferase, EC 2.4.2.7, 2.4.2.8
   Adenine + 5-Phospho-alpha-D-ribose 1-diphosphate -> AMP + Diphosphate  (cytoplasm)
   Genes: C822_RS00210
   Rhea 16612; KEGG R00190; MetaNetX MNXR95482

2. Guanine Phosphoribosyltransferase, EC 2.4.2.22, 2.4.2.7, 2.4.2.8
   Guanine + 5-Phospho-alpha-D-ribose 1-diphosphate -> GMP + Diphosphate  (cytoplasm)
   Genes: C822_RS06905
   Rhea 25427; KEGG R01229; MetaNetX MNXR100409

3. Hypoxanthine Phosphoribosyltransferase (Hypoxanthine), EC 2.4.2.8
   Hypoxanthine + 5-Phospho-alpha-D-ribose 1-diphosphate -> IMP + Diphosphate  (cytoplasm)
   Genes: C822_RS06905
   Rhea 17976; KEGG R01132; MetaNetX MNXR100752

4. uracil phosphoribosyltransferase, EC 2.4.2.9
   5-Phospho-alpha-D-ribose 1-diphosphate + uracil -> Diphosphate + UMP  (cytoplasm)
   Genes: C822_RS01350 and (C822_RS01350 or C822_RS04645)
   KEGG R00966; MetaNetX MNXR105142

Genes: C822_RS00210, C822_RS06905, C822_RS01350, C822_RS04645

Subsystem: Nucleotide salvage pathway